One subsystem of SRR9275181.asm1 (Gibbons-Lab/2021_microbiome_course_data), a genome-scale metabolic model of an organism or community that the file does not name: 20 reactions and 18 genes.
The model file names no subsystems; reactions are grouped by the subsystem or pathway that their identifiers have in BiGG, VMH, KEGG or MetaCyc, so a group may be only a fragment of its pathway.

reaction | equation | compartment | EC | gene rule | PMID
L 3 aminoisobutyrate transaminase | L-Alanine + (S)-Methylmalonate semialdehyde <=> L-3-Amino-isobutanoate + Pyruvate | cytosol | - | k141_747_42 | -
2-aceto-2-hydroxybutanoate synthase | 2-Oxobutanoate + H+ + Pyruvate => (S)-2-Aceto-2-hydroxybutanoate + CO2 | cytosol | 2.2.1.6 | k141_1243_178 or k141_1401_78 or (k141_1243_178 and k141_1401_78) | -
Ketol-acid reductoisomerase (2-Acetolactate) | (S)-2-Aceto-2-hydroxybutanoate + H+ + NADPH <=> (R)-2,3-Dihydroxy-3-methylpentanoate + NADP+ | cytosol | 1.1.1.86 | k141_1401_81 | -
Dihydroxy-acid dehydratase (2,3-dihydroxy-3-methylpentanoate) | (R)-2,3-Dihydroxy-3-methylpentanoate => (S)-3-Methyl-2-oxopentanoate + H2O | cytosol | 4.2.1.9 | k141_1401_77 | -
Isoleucine transaminase | 2-Oxoglutarate + L-Isoleucine <=> (S)-3-Methyl-2-oxopentanoate + L-Glutamate | cytosol | 2.6.1.42 | k141_1435_127 | -
Leucine transaminase | 2-Oxoglutarate + L-Leucine <=> 4-Methyl-2-oxopentanoate + L-Glutamate | cytosol | 2.6.1.42, 2.6.1.6, 2.6.1.67 | k141_1435_127 | -
Valine transaminase | 2-Oxoglutarate + L-Valine <=> 3-Methyl-2-oxobutanoate + L-Glutamate | cytosol | 2.6.1.42, 2.6.1.6 | k141_1435_127 or k141_377_177 | -
2-isopropylmalate synthase | 3-Methyl-2-oxobutanoate + Acetyl-CoA + H2O => 3-Carboxy-3-hydroxy-4-methylpentanoate + CoA + H+ | cytosol | 2.3.3.13 | k141_1163_84 or k141_1163_88 | -
2-isopropylmalate hydratase | 2-Isopropylmaleate + H2O <=> 3-Carboxy-3-hydroxy-4-methylpentanoate | cytosol | 4.2.1.33 | k141_1163_86 or k141_1163_87 or (k141_1163_86 and k141_1163_87) | -
Acetolactate synthase | H+ + 2 Pyruvate => (S)-2-Acetolactate + CO2 | cytosol | 2.2.1.6 | k141_1243_178 or k141_1401_78 or (k141_1243_178 and k141_1401_78) | -
Ketol-acid reductoisomerase (2,3-dihydroxy-3-methylbutanoate) | (R)-2,3-Dihydroxy-3-methylbutanoate + NADP+ <=> (S)-2-Acetolactate + H+ + NADPH | cytosol | 1.1.1.383, 1.1.1.86 | k141_1401_81 | -
Dihydroxy-acid dehydratase (2,3-dihydroxy-3-methylbutanoate) | (R)-2,3-Dihydroxy-3-methylbutanoate => 3-Methyl-2-oxobutanoate + H2O | cytosol | 4.2.1.9 | k141_1401_77 | -
IBHH | 2 methylbutyraldehyde + NADH <=> H+ + Isobutanol + NAD+ | cytosol | - | k141_128_100 | -
3-isopropylmalate dehydrogenase | 3-Carboxy-2-hydroxy-4-methylpentanoate + NAD+ => 3-Carboxy-4-methyl-2-oxopentanoate + H+ + NADH | cytosol | 1.1.1.85 | k141_1163_82 or k141_1401_84 | -
2-Oxo-4-methyl-3-carboxypentanoate decarboxylation | 3-Carboxy-4-methyl-2-oxopentanoate + H+ => 4-Methyl-2-oxopentanoate + CO2 | cytosol | 1.1.1.85 | k141_1163_82 or k141_1401_84 (can also be spontaneous) | -
3-isopropylmalate dehydratase | 3-Carboxy-2-hydroxy-4-methylpentanoate <=> 2-Isopropylmaleate + H2O | cytosol | 4.2.1.33 | k141_1163_86 or k141_1163_87 or (k141_1163_86 and k141_1163_87) | -
Isovaleryl CoA synthetase | 3-Methylbutanoic acid + ATP + CoA => AMP + Isovaleryl-CoA + Diphosphate | cytosol | - | k141_376_52 | -
MB2CFO | FAD + 2-methylbutanoyl-CoA => Trans-2-Methylbut-2-enoyl-CoA + FADH2 + 4 H+ | cytosol | - | k141_1163_56 | -
L-threonine deaminase | L-Threonine => 2-Oxobutanoate + Ammonium | cytosol | 4.3.1.19 | k141_1401_397 or k141_1401_78 or k141_751_350 | -
Isoleucine biosynthesi step i | 2-Oxobutanoate + Hydroxy ethyl Thiamin diphosphate => (S)-2-Aceto-2-hydroxybutanoate + Thiamine diphosphate | cytosol | - | k141_1401_78 | -

Genes: k141_747_42, k141_1243_178, k141_1401_78, k141_1401_77, k141_128_100, k141_1435_127, k141_1163_82, k141_1401_84, k141_1163_86, k141_1163_87, k141_1163_84, k141_1163_88, k141_376_52, k141_1401_81, k141_1163_56, k141_1401_397, k141_751_350, k141_377_177

Subsystem: Valine, leucine, and isoleucine metabolism